AGORA2 Enterococcus faecalis B1327: Methionine and cysteine metabolism
Organism: Enterococcus faecalis B1327
11 reactions and 16 genes.

- S-Adenosyl-L-homocysteine + H2O ⇌ Adenine + S-Ribosyl-L-homocysteine in the cytosol. S-adenosylhomocysteine nucleosidase reversible (EC 3.2.2.9), encoded by QAI_RS15435 and QAI_RS15435.
- S-Ribosyl-L-homocysteine → 4,5-dihydroxy-2,3-pentanedione + L-homocysteine in the cytosol. S-ribosylhomocysteine cleavage enzyme (EC 4.4.1.21), encoded by QAI_RS08630.
- L-homocysteine + L-serine → L-cystathionine + H2O in the cytosol. Cystathionine Beta-Synthase (EC 4.2.1.22), encoded by 1151210.3.1270_5.peg or 1151210.3.20_8.peg.
- L-cystathionine + H2O → 2-Oxobutanoate + L-cysteine + Ammonium in the cytosol. Cystathionine G-Lyase (EC 4.4.1.1), encoded by QAI_RS04200.
- L-cysteine + H2O → Hydrogen sulfide + Ammonium + Pyruvate in the cytosol. Cysteine Desulfhydrase (EC 4.4.1.1), encoded by QAI_RS04200 or (QAI_RS16395 or QAI_RS18520).
- O-Acetyl-L-serine + Hydrogen sulfide → Acetate + L-cysteine + H+ in the cytosol. cysteine synthase (EC 2.5.1.47), encoded by 1151210.3.1270_5.peg or 1151210.3.20_8.peg.
- O-Acetyl-L-serine + Reduced thioredoxin + thiosulfate(2-) ⇌ Acetate + L-cysteine + H+ + Sulfite + Oxidized thioredoxin in the cytosol. cysteine synthase (Thiosulfate) (EC 2.5.1.47), encoded by QAI_RS10580.
- L-Methionine Sulfoxide + Reduced thioredoxin ⇌ H2O + L-methionine + Oxidized thioredoxin in the cytosol. L-methionine-S-oxide reductase, reversible (EC 1.8.4.13, 1.8.4.14), encoded by QAI_RS11035.
- ATP + H2O + L-methionine → S-Adenosyl-L-methionine + phosphate + Diphosphate in the cytosol. Methionine Adenosyltransferase (EC 2.5.1.6), encoded by QAI_RS06655.
- Acetyl-CoA + L-serine → O-Acetyl-L-serine + CoA in the cytosol. Serine acetyltransferase (EC 2.3.1.30), encoded by 1151210.3.2924_1.peg or 1151210.3.838_3.peg.
- L-serine → Ammonium + Pyruvate in the cytosol. L-Serine Ammonia-Lyase Ec:4.3.1.17, encoded by (QAI_RS15550 or QAI_RS19265) and (QAI_RS15555 or QAI_RS19270).